Tyrosine metabolism in Helicobacter pylori GAM245Ai
Subsystem of AGORA2 Helicobacter pylori GAM245Ai, a genome-scale metabolic model of Helicobacter pylori GAM245Ai, version 2.01. It holds 5 reactions and 6 genes.
Reactions are grouped by the subsystem they have in other AGORA2 strains.

1. 3, 4-Dihydroxyphenylethyleneglycol:NAD+ Oxidoreductase, EC 1.1.1.1
   3,4-Dihydroxymandelaldehyde + H+ + NADH <-> 3,4-Dihydroxyphenylethyleneglycol + NAD+  (cytoplasm)
   Genes: HMPREF1408_RS10005 or HMPREF1408_RS05020

2. Arogenate dehydrogenase (NAD+), EC 1.3.1.43
   L-Arogenate + NAD+ <-> CO2 + NADH + L-tyrosine  (cytoplasm)
   Genes: 1159036.3.274_24.peg

3. Tyrosine Transaminase, EC 2.6.1.1, 2.6.1.5, 2.6.1.57, 2.6.1.9
   2-Oxoglutarate + L-tyrosine <-> 3-(4-hydroxyphenyl)pyruvate + L-glutamate  (cytoplasm)
   Genes: 1159036.3.1225_21.peg

4. prephenate dehydrogenase, EC 1.3.1.12
   NAD+ + Prephenate -> 3-(4-hydroxyphenyl)pyruvate + CO2 + NADH  (cytoplasm)
   Genes: 1159036.3.274_24.peg

5. PrephenateNADP+ oxidoreductase(decarboxylating), EC 1.3.1.13
   NADP+ + Prephenate -> 3-(4-hydroxyphenyl)pyruvate + CO2 + NADPH  (cytoplasm)
   Genes: HMPREF1408_RS06320 or WP_001945988.1